A KEGG organism pathway
Organism: Desulfoferula mesophila (Prokaryotes > Bacteria > Thermodesulfobacteriota > Desulfoferula)
Genes are placed on KEGG's reference pathway by orthology. The organism may not use every step.

## Reaction sequence 1
Step 1: Sulfate => Adenylyl sulfate. ATP + Sulfate <=> Diphosphate + Adenylyl sulfate (R00529, EC 2.7.7.4). Catalysed by sulfate adenylyltransferase: sat (FAK_03200).
Step 2: Adenylyl sulfate => Sulfite. AMP + Sulfite + FAD <=> Adenylyl sulfate + FADH2 (R08553, EC 1.8.99.2). Catalysed by adenylylsulfate reductase, subunit A: FAK_04720; adenylylsulfate reductase, subunit B: aspB (FAK_04710).
Step 3: Sulfite => Protein-trisulfide. Protein-trisulfide + NAD+ + 3 H2O <=> Protein dithiol + Sulfite + NADH + H+ (R00861, EC 1.8.1.22). Catalysed by dissimilatory sulfite reductase alpha subunit: FAK_01560; dissimilatory sulfite reductase beta subunit: dsvB (FAK_01570).
Step 4: Protein-trisulfide => Hydrogen sulfide. Hydrogen sulfide + Protein dithiol + 2 p-Benzoquinone <=> Protein-trisulfide + 2 Hydroquinone (R13227, EC 1.8.5.10). Catalysed by [DsrC]-trisulfide reductase subunit M: FAK_09010, FAK_29780; [DsrC]-trisulfide reductase subunit K: FAK_09000; [DsrC]-trisulfide reductase subunit J: FAK_08990; [DsrC]-trisulfide reductase subunit O: FAK_08980; [DsrC]-trisulfide reductase subunit P: FAK_08970, FAK_11240.

## Further reactions
  Adenylyl sulfate => 3'-Phosphoadenylyl sulfate. ATP + Adenylyl sulfate <=> ADP + 3'-Phosphoadenylyl sulfate (R00509, EC 2.7.1.25). Catalysed by adenylylsulfate kinase: cysC (FAK_10300), cysC (FAK_38660).
  Hydrogen sulfide => L-Cysteine. O-Acetyl-L-serine + Hydrogen sulfide <=> L-Cysteine + Acetate (R00897, EC 2.5.1.47). Catalysed by cysteine synthase: cysK (FAK_35320).

The pathway described above: Sulfur cycle - Desulfoferula mesophila
KEGG pathway dmp01320
Class: Pathway map

## Modules complete in this genome
  Cysteine biosynthesis, serine => cysteine (M00021)
  Dissimilatory sulfate reduction, sulfate => H2S (M00596)
